AGORA 1.03 Escherichia sp. 1_1_43: Glutamate metabolism
Organism: Escherichia sp. 1_1_43
6 reactions and 6 genes.

reaction | equation | compartment | EC | gene rule | PMID
glutamate racemase | D-Glutamate ⇌ L-glutamate(1-) | cytosol | 5.1.1.3 | 457400.3.peg.2075 | -
Glutamine Synthetase | ATP + L-glutamate(1-) + Ammonium → ADP + L-glutamine + H+ + phosphate | cytosol | 6.3.1.2 | 457400.3.peg.1931 | -
L-Glutamate:NADP+ oxidoreductase (transaminating) | 2 L-glutamate(1-) + NADP+ ⇌ 2-Oxoglutarate + L-glutamine + H+ + NADPH | cytosol | - | 457400.3.peg.1154 and 457400.3.peg.1155 | -
4-aminobutyrate transaminase | 4-Aminobutanoate + 2-Oxoglutarate → L-glutamate(1-) + Succinic semialdehyde | cytosol | 2.6.1.19 | 457400.3.peg.644 | -
Glutamate Decarboxylase | L-glutamate(1-) + H+ → 4-Aminobutanoate + CO2 | cytosol | 4.1.1.15 | 457400.3.peg.1570 | -
glutamate synthase (NADPH) | 2-Oxoglutarate + L-glutamine + H+ + NADPH → 2 L-glutamate(1-) + NADP+ | cytosol | 1.4.1.13 | 457400.3.peg.1154 or 457400.3.peg.1155 | -

Genes: 457400.3.peg.644, 457400.3.peg.1931, 457400.3.peg.1570, 457400.3.peg.1154, 457400.3.peg.1155, 457400.3.peg.2075